Collinsella_aerofaciens_MODEL (pavan-kumar-s/community_modelling): Oxidative Phosphorylation
Organism: Collinsella aerofaciens
4 reactions and 5 genes.
The model file names no subsystems; reactions are grouped by the subsystem or pathway that their identifiers have in BiGG, VMH, KEGG or MetaCyc, so a group may be only a fragment of its pathway.

1. lactate oxidation, EC 1.1.2.3
   L-Lactate + Ubiquinone-8 => Pyruvate + Ubiquinol-8  (cytosol)
   Genes: Collinsella_aerofaciens.CDS.1121 and Collinsella_aerofaciens.CDS.1834

2. formate dehydrogenase (quinone-8: 2 protons), EC 1.2.2.1
   Formate [cytosol] + 3 H+ [cytosol] + Ubiquinone-8 [cytosol] => CO2 [cytosol] + 2 H+ [extracellular space] + Ubiquinol-8 [cytosol]
   Genes: Collinsella_aerofaciens.CDS.999 and Collinsella_aerofaciens.CDS.998

3. L-Lactate dehydrogenase (menaquinone), EC 1.1.2.3
   L-Lactate + Menaquinone 8 => Pyruvate + Menaquinol 8  (cytosol)
   Genes: Collinsella_aerofaciens.CDS.1121 and Collinsella_aerofaciens.CDS.1834

4. Nitrate reductase (Ubiquinol-8) (periplasm), EC 1.7.99.4
   2 H+ [cytosol] + Nitrate [cytosol] + Ubiquinol-8 [cytosol] => H2O [cytosol] + 2 H+ [extracellular space] + Nitrite [cytosol] + Ubiquinone-8 [cytosol]
   Genes: Collinsella_aerofaciens.CDS.1342

Genes: Collinsella_aerofaciens.CDS.1121, Collinsella_aerofaciens.CDS.1834, Collinsella_aerofaciens.CDS.999, Collinsella_aerofaciens.CDS.998, Collinsella_aerofaciens.CDS.1342